One subsystem of Cherry (AsaLap/PlantGEMs), a genome-scale metabolic model of an organism or community that the file does not name: 46 reactions and 90 genes.

- (R)-5-Phosphomevalonate + ATP_c → ADP_c + (R)-5-Diphosphomevalonate in the cytosol. GHMP kinase family protein (EC 2.7.4.2), encoded by mRNA:PAV05_REGINAg0237101.
- (R)-5-Diphosphomevalonate + ATP_c → Isopentenyl diphosphate + ADP_c + Orthophosphate_c + CO2_c in the cytosol. mevalonate diphosphate decarboxylase (MVD1) (EC 4.1.1.33), encoded by mRNA:PAV02_REGINAg0100571 or mRNA:PAV02_REGINAg0100571.
- Isopentenyl diphosphate ⇌ Dimethylallyl diphosphate in the cytosol. isopentenyl-diphosphate delta-isomerase II / isopentenyl diphosphate:dimethylallyl diphosphate isomerase II (IPP2) (EC 5.3.3.2), encoded by mRNA:PAV06_REGINAg0317131 or mRNA:PAV06_REGINAg0317131.
- Dimethylallyl diphosphate + Isopentenyl diphosphate → Geranyl diphosphate + Pyrophosphate_c in the cytosol. geranylgeranyl pyrophosphate synthase, putative / GGPP synthetase, putative / farnesyltranstransferase, putative (EC 2.5.1.29), encoded by mRNA:PAV03_REGINAg0162711 or mRNA:PAV07_REGINAg0343051 or mRNA:PAV07_REGINAg0343051 or mRNA:PAV03_REGINAg0162711.
- Geranyl diphosphate + Isopentenyl diphosphate → Pyrophosphate_c + trans,trans-Farnesyl diphosphate in the cytosol. geranylgeranyl pyrophosphate synthase, putative / GGPP synthetase, putative / farnesyltranstransferase, putative (EC 2.5.1.29), encoded by mRNA:PAV03_REGINAg0162711 or mRNA:PAV07_REGINAg0343051 or mRNA:PAV07_REGINAg0343051 or mRNA:PAV03_REGINAg0162711.
- 2 trans,trans-Farnesyl diphosphate → Presqualene diphosphate + Pyrophosphate_c + H+_c in the cytosol. farnesyl-diphosphate farnesyltransferase 1 / squalene synthase 1 (SQS1) (EC 2.5.1.21), encoded by mRNA:PAV08_REGINAg0375921.
- Cholesta-5,7-dien-3beta-ol + NADH + H+_c → Cholesterol + NAD+ in the cytosol. 7-dehydrocholesterol reductase / 7-DHC reductase / sterol delta-7-reductase (ST7R) / dwarf5 protein (DWF5) (EC 1.3.1.21), encoded by mRNA:PAV03_REGINAg0141441.
- (S)-3-Hydroxy-3-methylglutaryl-CoA + 2 NADPH + 2 H+_c → (R)-Mevalonate + CoA_c + 2 NADP+ in the cytosol. 3-hydroxy-3-methylglutaryl-CoA reductase 1 / HMG-CoA reductase 1 (HMG1) (EC 1.1.1.34), encoded by mRNA:PAV08_REGINAg0390801 or mRNA:000015F_QUIVER_SUBSEQ_2684117-2815753_OBJg0413851 or mRNA:PAV07_REGINAg0348141 or mRNA:PAV08_REGINAg0390801 or mRNA:PAV07_REGINAg0348141 or mRNA:000015F_QUIVER_SUBSEQ_2684117-2815753_OBJg0413851.
- Presqualene diphosphate + NADPH + H+_c → Squalene + Pyrophosphate_c + NADP+ in the cytosol. farnesyl-diphosphate farnesyltransferase 1 / squalene synthase 1 (SQS1) (EC 2.5.1.21), encoded by mRNA:PAV08_REGINAg0375921.
- Squalene + Oxygen_c + NADPH + H+_c → (S)-2,3-Epoxysqualene + NADP+ + H2O_c in the cytosol. squalene monooxygenase, putative / squalene epoxidase, putative (EC 1.14.99.7), encoded by mRNA:PAV01_REGINAg0060871 or mRNA:PAV06_REGINAg0295291 or mRNA:PAV08_REGINAg0386711 or mRNA:PAV08_REGINAg0386731 or mRNA:PAV08_REGINAg0386721 or mRNA:PAV06_REGINAg0295291 or mRNA:PAV01_REGINAg0060871 or mRNA:PAV08_REGINAg0386711 or mRNA:PAV08_REGINAg0386731 or mRNA:PAV08_REGINAg0386721.
- (S)-2,3-Epoxysqualene → Cycloartenol in the cytosol. lupeol synthase, putative / 2,3-oxidosqualene-triterpenoid cyclase, putative (EC 5.4.99.8), encoded by mRNA:PAV03_REGINAg0142121 or mRNA:PAV03_REGINAg0142131 or mRNA:PAV03_REGINAg0141991 or mRNA:PAV03_REGINAg0141981 or mRNA:PAV03_REGINAg0141921 or mRNA:PAV03_REGINAg0141951 or mRNA:PAV08_REGINAg0389781 or mRNA:PAV03_REGINAg0142091 or mRNA:PAV01_REGINAg0008111 or mRNA:PAV03_REGINAg0141941 or mRNA:PAV03_REGINAg0141931 or mRNA:PAV01_REGINAg0008131 or mRNA:PAV03_REGINAg0142151 or mRNA:PAV01_REGINAg0008111 or mRNA:PAV03_REGINAg0141941 or mRNA:PAV01_REGINAg0008131 or mRNA:PAV03_REGINAg0142121 or mRNA:PAV03_REGINAg0142131 or mRNA:PAV03_REGINAg0141991 or mRNA:PAV03_REGINAg0141921 or mRNA:PAV08_REGINAg0389781 or mRNA:PAV03_REGINAg0142091 or mRNA:PAV03_REGINAg0141981 or mRNA:PAV03_REGINAg0141951 or mRNA:PAV03_REGINAg0141931 or mRNA:PAV03_REGINAg0142151 or mRNA:PAV01_REGINAg0008131 or mRNA:PAV01_REGINAg0008111 or mRNA:PAV03_REGINAg0141941 or mRNA:PAV03_REGINAg0142131 or mRNA:PAV03_REGINAg0142121 or mRNA:PAV03_REGINAg0141921 or mRNA:PAV03_REGINAg0141991 or mRNA:PAV03_REGINAg0142091 or mRNA:PAV08_REGINAg0389781 or mRNA:PAV03_REGINAg0141951 or mRNA:PAV03_REGINAg0142091 or mRNA:PAV03_REGINAg0142121 or mRNA:PAV03_REGINAg0142151 or mRNA:PAV03_REGINAg0141991 or mRNA:PAV03_REGINAg0141931 or mRNA:PAV03_REGINAg0141981 or mRNA:PAV08_REGINAg0389781 or mRNA:PAV03_REGINAg0141951 or mRNA:PAV03_REGINAg0142131 or mRNA:PAV03_REGINAg0142121 or mRNA:PAV03_REGINAg0141921 or mRNA:PAV03_REGINAg0141991 or mRNA:PAV03_REGINAg0142091 or mRNA:PAV03_REGINAg0141981 or mRNA:PAV08_REGINAg0389781 or mRNA:PAV01_REGINAg0008111 or mRNA:PAV03_REGINAg0141931 or mRNA:PAV03_REGINAg0141951 or mRNA:PAV03_REGINAg0142151 or mRNA:PAV03_REGINAg0142131 or mRNA:PAV03_REGINAg0141921 or mRNA:PAV03_REGINAg0142121 or mRNA:PAV03_REGINAg0141991 or mRNA:PAV03_REGINAg0142091 or mRNA:PAV03_REGINAg0141981 or mRNA:PAV08_REGINAg0389781 or mRNA:PAV03_REGINAg0141931 or mRNA:PAV03_REGINAg0141951.
- Cycloartenol + S-Adenosyl-L-methionine → 24-Methylenecycloartanol + S-Adenosyl-L-homocysteine in the cytosol. SMT1 (STEROL METHYLTRANSFERASE 1) (EC 2.1.1.41), encoded by mRNA:PAV02_REGINAg0086421.
- gamma-Carotene + Reduced acceptor + H+_c → beta-Carotene + Acceptor in the cytosol. lycopene beta cyclase (LYC) (EC 1.14.-.-), encoded by mRNA:PAV02_REGINAg0119561 or mRNA:PAV05_REGINAg0247601 or mRNA:PAV05_REGINAg0247591 or mRNA:PAV05_REGINAg0257401 or mRNA:PAV05_REGINAg0243711 or mRNA:PAV02_REGINAg0116641 or mRNA:PAV06_REGINAg0270191 or mRNA:PAV07_REGINAg0352281 or mRNA:PAV02_REGINAg0100681 or mRNA:000147F_QUIVER_SUBSEQ_1-121747_OBJg0422061 or mRNA:PAV05_REGINAg0257401 or mRNA:PAV01_REGINAg0044371 or mRNA:PAV01_REGINAg0035701 or mRNA:PAV08_REGINAg0367661 or mRNA:PAV05_REGINAg0247601 or mRNA:SCA_240g0408871 or mRNA:PAV03_REGINAg0145811 or mRNA:PAV07_REGINAg0344751 or mRNA:PAV01_REGINAg0038121 or mRNA:PAV01_REGINAg0038061 or mRNA:PAV01_REGINAg0038121 or mRNA:PAV01_REGINAg0038061 or mRNA:PAV01_REGINAg0038121 or mRNA:PAV01_REGINAg0038061 or mRNA:PAV01_REGINAg0038121 or mRNA:PAV01_REGINAg0038121 or mRNA:PAV01_REGINAg0038121 or mRNA:PAV01_REGINAg0038061 or mRNA:PAV01_REGINAg0038121 or mRNA:PAV01_REGINAg0038061 or mRNA:PAV01_REGINAg0038121 or mRNA:PAV01_REGINAg0038061 or mRNA:PAV01_REGINAg0038121 or mRNA:PAV01_REGINAg0038061 or mRNA:PAV01_REGINAg0038121 or mRNA:PAV01_REGINAg0038061 or mRNA:PAV03_REGINAg0175151 or mRNA:PAV01_REGINAg0038121 or mRNA:PAV05_REGINAg0251741 or mRNA:PAV07_REGINAg0338941 or mRNA:PAV05_REGINAg0258891 or mRNA:PAV05_REGINAg0258681 or mRNA:PAV05_REGINAg0258881 or mRNA:PAV01_REGINAg0056951 or mRNA:PAV01_REGINAg0056931 or mRNA:PAV01_REGINAg0056881 or mRNA:PAV01_REGINAg0056941 or mRNA:PAV01_REGINAg0056801 or mRNA:PAV07_REGINAg0344951 or mRNA:PAV08_REGINAg0375741 or mRNA:PAV07_REGINAg0344751 or mRNA:PAV03_REGINAg0145811 or mRNA:PAV06_REGINAg0296981 or mRNA:PAV06_REGINAg0297111 or mRNA:PAV06_REGINAg0296881 or mRNA:PAV06_REGINAg0296981 or mRNA:PAV01_REGINAg0062261 or mRNA:PAV06_REGINAg0297111 or mRNA:PAV01_REGINAg0062241 or mRNA:PAV06_REGINAg0296881 or mRNA:PAV06_REGINAg0296981 or mRNA:PAV06_REGINAg0297111 or mRNA:PAV06_REGINAg0296881 or mRNA:PAV06_REGINAg0296981 or mRNA:PAV01_REGINAg0062111 or mRNA:PAV01_REGINAg0062261 or mRNA:PAV06_REGINAg0297111 or mRNA:PAV01_REGINAg0061951 or mRNA:PAV06_REGINAg0296881 or mRNA:PAV06_REGINAg0296981 or mRNA:PAV01_REGINAg0062261 or mRNA:PAV06_REGINAg0297111 or mRNA:PAV01_REGINAg0061951 or mRNA:PAV01_REGINAg0062081 or mRNA:PAV06_REGINAg0296881 or mRNA:PAV06_REGINAg0296981 or mRNA:PAV06_REGINAg0297111 or mRNA:PAV06_REGINAg0296881 or mRNA:PAV06_REGINAg0296981 or mRNA:PAV06_REGINAg0297111 or mRNA:PAV06_REGINAg0296981 or mRNA:PAV06_REGINAg0296881 or mRNA:PAV06_REGINAg0297111 or mRNA:PAV06_REGINAg0296981 or mRNA:PAV06_REGINAg0296881 or mRNA:PAV06_REGINAg0297111 or mRNA:PAV07_REGINAg0344951 or mRNA:PAV08_REGINAg0375741 or mRNA:000235F_QUIVER_SUBSEQ_1-227049_OBJg0429501 or mRNA:000235F_QUIVER_SUBSEQ_1-227049_OBJg0429501 or mRNA:PAV02_REGINAg0127621 or mRNA:PAV08_REGINAg0367661 or mRNA:PAV05_REGINAg0257401 or mRNA:PAV05_REGINAg0247601 or mRNA:PAV01_REGINAg0051551 or mRNA:PAV01_REGINAg0038001 or mRNA:PAV01_REGINAg0038211 or mRNA:PAV01_REGINAg0038121 or mRNA:PAV06_REGINAg0296931 or mRNA:PAV01_REGINAg0062081 or mRNA:PAV06_REGINAg0297111 or mRNA:PAV03_REGINAg0175151 or mRNA:PAV07_REGINAg0350551 or mRNA:PAV06_REGINAg0296981 or mRNA:PAV06_REGINAg0296881 or mRNA:PAV06_REGINAg0297111 or mRNA:PAV01_REGINAg0038121 or mRNA:PAV01_REGINAg0038061 or mRNA:PAV06_REGINAg0270191 or mRNA:PAV05_REGINAg0243711 or mRNA:PAV02_REGINAg0116641.
- Neurosporene + Acceptor + H+_c → beta-Zeacarotene + Reduced acceptor in the cytosol. lycopene beta cyclase (LYC) (EC 1.14.-.-), encoded by mRNA:PAV02_REGINAg0119561 or mRNA:PAV05_REGINAg0247601 or mRNA:PAV05_REGINAg0247591 or mRNA:PAV05_REGINAg0257401 or mRNA:PAV05_REGINAg0243711 or mRNA:PAV02_REGINAg0116641 or mRNA:PAV06_REGINAg0270191 or mRNA:PAV07_REGINAg0352281 or mRNA:PAV02_REGINAg0100681 or mRNA:000147F_QUIVER_SUBSEQ_1-121747_OBJg0422061 or mRNA:PAV05_REGINAg0257401 or mRNA:PAV01_REGINAg0044371 or mRNA:PAV01_REGINAg0035701 or mRNA:PAV08_REGINAg0367661 or mRNA:PAV05_REGINAg0247601 or mRNA:SCA_240g0408871 or mRNA:PAV03_REGINAg0145811 or mRNA:PAV07_REGINAg0344751 or mRNA:PAV01_REGINAg0038121 or mRNA:PAV01_REGINAg0038061 or mRNA:PAV01_REGINAg0038121 or mRNA:PAV01_REGINAg0038061 or mRNA:PAV01_REGINAg0038121 or mRNA:PAV01_REGINAg0038061 or mRNA:PAV01_REGINAg0038121 or mRNA:PAV01_REGINAg0038121 or mRNA:PAV01_REGINAg0038121 or mRNA:PAV01_REGINAg0038061 or mRNA:PAV01_REGINAg0038121 or mRNA:PAV01_REGINAg0038061 or mRNA:PAV01_REGINAg0038121 or mRNA:PAV01_REGINAg0038061 or mRNA:PAV01_REGINAg0038121 or mRNA:PAV01_REGINAg0038061 or mRNA:PAV01_REGINAg0038121 or mRNA:PAV01_REGINAg0038061 or mRNA:PAV03_REGINAg0175151 or mRNA:PAV01_REGINAg0038121 or mRNA:PAV05_REGINAg0251741 or mRNA:PAV07_REGINAg0338941 or mRNA:PAV05_REGINAg0258891 or mRNA:PAV05_REGINAg0258681 or mRNA:PAV05_REGINAg0258881 or mRNA:PAV01_REGINAg0056951 or mRNA:PAV01_REGINAg0056931 or mRNA:PAV01_REGINAg0056881 or mRNA:PAV01_REGINAg0056941 or mRNA:PAV01_REGINAg0056801 or mRNA:PAV07_REGINAg0344951 or mRNA:PAV08_REGINAg0375741 or mRNA:PAV07_REGINAg0344751 or mRNA:PAV03_REGINAg0145811 or mRNA:PAV06_REGINAg0296981 or mRNA:PAV06_REGINAg0297111 or mRNA:PAV06_REGINAg0296881 or mRNA:PAV06_REGINAg0296981 or mRNA:PAV01_REGINAg0062261 or mRNA:PAV06_REGINAg0297111 or mRNA:PAV01_REGINAg0062241 or mRNA:PAV06_REGINAg0296881 or mRNA:PAV06_REGINAg0296981 or mRNA:PAV06_REGINAg0297111 or mRNA:PAV06_REGINAg0296881 or mRNA:PAV06_REGINAg0296981 or mRNA:PAV01_REGINAg0062111 or mRNA:PAV01_REGINAg0062261 or mRNA:PAV06_REGINAg0297111 or mRNA:PAV01_REGINAg0061951 or mRNA:PAV06_REGINAg0296881 or mRNA:PAV06_REGINAg0296981 or mRNA:PAV01_REGINAg0062261 or mRNA:PAV06_REGINAg0297111 or mRNA:PAV01_REGINAg0061951 or mRNA:PAV01_REGINAg0062081 or mRNA:PAV06_REGINAg0296881 or mRNA:PAV06_REGINAg0296981 or mRNA:PAV06_REGINAg0297111 or mRNA:PAV06_REGINAg0296881 or mRNA:PAV06_REGINAg0296981 or mRNA:PAV06_REGINAg0297111 or mRNA:PAV06_REGINAg0296981 or mRNA:PAV06_REGINAg0296881 or mRNA:PAV06_REGINAg0297111 or mRNA:PAV06_REGINAg0296981 or mRNA:PAV06_REGINAg0296881 or mRNA:PAV06_REGINAg0297111 or mRNA:PAV07_REGINAg0344951 or mRNA:PAV08_REGINAg0375741 or mRNA:000235F_QUIVER_SUBSEQ_1-227049_OBJg0429501 or mRNA:000235F_QUIVER_SUBSEQ_1-227049_OBJg0429501 or mRNA:PAV02_REGINAg0127621 or mRNA:PAV08_REGINAg0367661 or mRNA:PAV05_REGINAg0257401 or mRNA:PAV05_REGINAg0247601 or mRNA:PAV01_REGINAg0051551 or mRNA:PAV01_REGINAg0038001 or mRNA:PAV01_REGINAg0038211 or mRNA:PAV01_REGINAg0038121 or mRNA:PAV06_REGINAg0296931 or mRNA:PAV01_REGINAg0062081 or mRNA:PAV06_REGINAg0297111 or mRNA:PAV03_REGINAg0175151 or mRNA:PAV07_REGINAg0350551 or mRNA:PAV06_REGINAg0296981 or mRNA:PAV06_REGINAg0296881 or mRNA:PAV06_REGINAg0297111 or mRNA:PAV01_REGINAg0038121 or mRNA:PAV01_REGINAg0038061 or mRNA:PAV06_REGINAg0270191 or mRNA:PAV05_REGINAg0243711 or mRNA:PAV02_REGINAg0116641.
- Neurosporene + Reduced acceptor + Oxygen_c → Lycopene + Acceptor + 2 H2O_c in the cytosol. zeta-carotene desaturase (ZDS1) / carotene 7,8-desaturase (EC 1.14.99.30), encoded by mRNA:PAV06_REGINAg0312131.
- beta-Zeacarotene + Acceptor → gamma-Carotene + Hydrogen + Reduced acceptor in the cytosol. zeta-carotene desaturase (ZDS1) / carotene 7,8-desaturase (EC 1.14.99.30), encoded by mRNA:PAV06_REGINAg0312131.
- Lycopene ⇌ gamma-Carotene in the cytosol. lycopene beta cyclase (LYC) (EC 1.14.-.-), encoded by mRNA:PAV02_REGINAg0119561 or mRNA:PAV05_REGINAg0247601 or mRNA:PAV05_REGINAg0247591 or mRNA:PAV05_REGINAg0257401 or mRNA:PAV05_REGINAg0243711 or mRNA:PAV02_REGINAg0116641 or mRNA:PAV06_REGINAg0270191 or mRNA:PAV07_REGINAg0352281 or mRNA:PAV02_REGINAg0100681 or mRNA:000147F_QUIVER_SUBSEQ_1-121747_OBJg0422061 or mRNA:PAV05_REGINAg0257401 or mRNA:PAV01_REGINAg0044371 or mRNA:PAV01_REGINAg0035701 or mRNA:PAV08_REGINAg0367661 or mRNA:PAV05_REGINAg0247601 or mRNA:SCA_240g0408871 or mRNA:PAV03_REGINAg0145811 or mRNA:PAV07_REGINAg0344751 or mRNA:PAV01_REGINAg0038121 or mRNA:PAV01_REGINAg0038061 or mRNA:PAV01_REGINAg0038121 or mRNA:PAV01_REGINAg0038061 or mRNA:PAV01_REGINAg0038121 or mRNA:PAV01_REGINAg0038061 or mRNA:PAV01_REGINAg0038121 or mRNA:PAV01_REGINAg0038121 or mRNA:PAV01_REGINAg0038121 or mRNA:PAV01_REGINAg0038061 or mRNA:PAV01_REGINAg0038121 or mRNA:PAV01_REGINAg0038061 or mRNA:PAV01_REGINAg0038121 or mRNA:PAV01_REGINAg0038061 or mRNA:PAV01_REGINAg0038121 or mRNA:PAV01_REGINAg0038061 or mRNA:PAV01_REGINAg0038121 or mRNA:PAV01_REGINAg0038061 or mRNA:PAV03_REGINAg0175151 or mRNA:PAV01_REGINAg0038121 or mRNA:PAV05_REGINAg0251741 or mRNA:PAV07_REGINAg0338941 or mRNA:PAV05_REGINAg0258891 or mRNA:PAV05_REGINAg0258681 or mRNA:PAV05_REGINAg0258881 or mRNA:PAV01_REGINAg0056951 or mRNA:PAV01_REGINAg0056931 or mRNA:PAV01_REGINAg0056881 or mRNA:PAV01_REGINAg0056941 or mRNA:PAV01_REGINAg0056801 or mRNA:PAV07_REGINAg0344951 or mRNA:PAV08_REGINAg0375741 or mRNA:PAV07_REGINAg0344751 or mRNA:PAV03_REGINAg0145811 or mRNA:PAV06_REGINAg0296981 or mRNA:PAV06_REGINAg0297111 or mRNA:PAV06_REGINAg0296881 or mRNA:PAV06_REGINAg0296981 or mRNA:PAV01_REGINAg0062261 or mRNA:PAV06_REGINAg0297111 or mRNA:PAV01_REGINAg0062241 or mRNA:PAV06_REGINAg0296881 or mRNA:PAV06_REGINAg0296981 or mRNA:PAV06_REGINAg0297111 or mRNA:PAV06_REGINAg0296881 or mRNA:PAV06_REGINAg0296981 or mRNA:PAV01_REGINAg0062111 or mRNA:PAV01_REGINAg0062261 or mRNA:PAV06_REGINAg0297111 or mRNA:PAV01_REGINAg0061951 or mRNA:PAV06_REGINAg0296881 or mRNA:PAV06_REGINAg0296981 or mRNA:PAV01_REGINAg0062261 or mRNA:PAV06_REGINAg0297111 or mRNA:PAV01_REGINAg0061951 or mRNA:PAV01_REGINAg0062081 or mRNA:PAV06_REGINAg0296881 or mRNA:PAV06_REGINAg0296981 or mRNA:PAV06_REGINAg0297111 or mRNA:PAV06_REGINAg0296881 or mRNA:PAV06_REGINAg0296981 or mRNA:PAV06_REGINAg0297111 or mRNA:PAV06_REGINAg0296981 or mRNA:PAV06_REGINAg0296881 or mRNA:PAV06_REGINAg0297111 or mRNA:PAV06_REGINAg0296981 or mRNA:PAV06_REGINAg0296881 or mRNA:PAV06_REGINAg0297111 or mRNA:PAV07_REGINAg0344951 or mRNA:PAV08_REGINAg0375741 or mRNA:000235F_QUIVER_SUBSEQ_1-227049_OBJg0429501 or mRNA:000235F_QUIVER_SUBSEQ_1-227049_OBJg0429501 or mRNA:PAV02_REGINAg0127621 or mRNA:PAV08_REGINAg0367661 or mRNA:PAV05_REGINAg0257401 or mRNA:PAV05_REGINAg0247601 or mRNA:PAV01_REGINAg0051551 or mRNA:PAV01_REGINAg0038001 or mRNA:PAV01_REGINAg0038211 or mRNA:PAV01_REGINAg0038121 or mRNA:PAV06_REGINAg0296931 or mRNA:PAV01_REGINAg0062081 or mRNA:PAV06_REGINAg0297111 or mRNA:PAV03_REGINAg0175151 or mRNA:PAV07_REGINAg0350551 or mRNA:PAV06_REGINAg0296981 or mRNA:PAV06_REGINAg0296881 or mRNA:PAV06_REGINAg0297111 or mRNA:PAV01_REGINAg0038121 or mRNA:PAV01_REGINAg0038061 or mRNA:PAV06_REGINAg0270191 or mRNA:PAV05_REGINAg0243711 or mRNA:PAV02_REGINAg0116641.
- gamma-Carotene → alpha-Carotene in the cytosol. lycopene epsilon cyclase (EC 1.14.-.-), encoded by mRNA:PAV02_REGINAg0119561 or mRNA:PAV05_REGINAg0247601 or mRNA:PAV05_REGINAg0247591 or mRNA:PAV05_REGINAg0257401 or mRNA:PAV05_REGINAg0243711 or mRNA:PAV02_REGINAg0116641 or mRNA:PAV06_REGINAg0270191 or mRNA:PAV07_REGINAg0352281 or mRNA:PAV02_REGINAg0100681 or mRNA:000147F_QUIVER_SUBSEQ_1-121747_OBJg0422061 or mRNA:PAV05_REGINAg0257401 or mRNA:PAV01_REGINAg0044371 or mRNA:PAV01_REGINAg0035701 or mRNA:PAV08_REGINAg0367661 or mRNA:PAV05_REGINAg0247601 or mRNA:SCA_240g0408871 or mRNA:PAV03_REGINAg0145811 or mRNA:PAV07_REGINAg0344751 or mRNA:PAV01_REGINAg0038121 or mRNA:PAV01_REGINAg0038061 or mRNA:PAV01_REGINAg0038121 or mRNA:PAV01_REGINAg0038061 or mRNA:PAV01_REGINAg0038121 or mRNA:PAV01_REGINAg0038061 or mRNA:PAV01_REGINAg0038121 or mRNA:PAV01_REGINAg0038121 or mRNA:PAV01_REGINAg0038121 or mRNA:PAV01_REGINAg0038061 or mRNA:PAV01_REGINAg0038121 or mRNA:PAV01_REGINAg0038061 or mRNA:PAV01_REGINAg0038121 or mRNA:PAV01_REGINAg0038061 or mRNA:PAV01_REGINAg0038121 or mRNA:PAV01_REGINAg0038061 or mRNA:PAV01_REGINAg0038121 or mRNA:PAV01_REGINAg0038061 or mRNA:PAV03_REGINAg0175151 or mRNA:PAV01_REGINAg0038121 or mRNA:PAV05_REGINAg0251741 or mRNA:PAV07_REGINAg0338941 or mRNA:PAV05_REGINAg0258891 or mRNA:PAV05_REGINAg0258681 or mRNA:PAV05_REGINAg0258881 or mRNA:PAV01_REGINAg0056951 or mRNA:PAV01_REGINAg0056931 or mRNA:PAV01_REGINAg0056881 or mRNA:PAV01_REGINAg0056941 or mRNA:PAV01_REGINAg0056801 or mRNA:PAV07_REGINAg0344951 or mRNA:PAV08_REGINAg0375741 or mRNA:PAV07_REGINAg0344751 or mRNA:PAV03_REGINAg0145811 or mRNA:PAV06_REGINAg0296981 or mRNA:PAV06_REGINAg0297111 or mRNA:PAV06_REGINAg0296881 or mRNA:PAV06_REGINAg0296981 or mRNA:PAV01_REGINAg0062261 or mRNA:PAV06_REGINAg0297111 or mRNA:PAV01_REGINAg0062241 or mRNA:PAV06_REGINAg0296881 or mRNA:PAV06_REGINAg0296981 or mRNA:PAV06_REGINAg0297111 or mRNA:PAV06_REGINAg0296881 or mRNA:PAV06_REGINAg0296981 or mRNA:PAV01_REGINAg0062111 or mRNA:PAV01_REGINAg0062261 or mRNA:PAV06_REGINAg0297111 or mRNA:PAV01_REGINAg0061951 or mRNA:PAV06_REGINAg0296881 or mRNA:PAV06_REGINAg0296981 or mRNA:PAV01_REGINAg0062261 or mRNA:PAV06_REGINAg0297111 or mRNA:PAV01_REGINAg0061951 or mRNA:PAV01_REGINAg0062081 or mRNA:PAV06_REGINAg0296881 or mRNA:PAV06_REGINAg0296981 or mRNA:PAV06_REGINAg0297111 or mRNA:PAV06_REGINAg0296881 or mRNA:PAV06_REGINAg0296981 or mRNA:PAV06_REGINAg0297111 or mRNA:PAV06_REGINAg0296981 or mRNA:PAV06_REGINAg0296881 or mRNA:PAV06_REGINAg0297111 or mRNA:PAV06_REGINAg0296981 or mRNA:PAV06_REGINAg0296881 or mRNA:PAV06_REGINAg0297111 or mRNA:PAV07_REGINAg0344951 or mRNA:PAV08_REGINAg0375741 or mRNA:000235F_QUIVER_SUBSEQ_1-227049_OBJg0429501 or mRNA:000235F_QUIVER_SUBSEQ_1-227049_OBJg0429501 or mRNA:PAV02_REGINAg0127621 or mRNA:PAV08_REGINAg0367661 or mRNA:PAV05_REGINAg0257401 or mRNA:PAV05_REGINAg0247601 or mRNA:PAV01_REGINAg0051551 or mRNA:PAV01_REGINAg0038001 or mRNA:PAV01_REGINAg0038211 or mRNA:PAV01_REGINAg0038121 or mRNA:PAV06_REGINAg0296931 or mRNA:PAV01_REGINAg0062081 or mRNA:PAV06_REGINAg0297111 or mRNA:PAV03_REGINAg0175151 or mRNA:PAV07_REGINAg0350551 or mRNA:PAV06_REGINAg0296981 or mRNA:PAV06_REGINAg0296881 or mRNA:PAV06_REGINAg0297111 or mRNA:PAV01_REGINAg0038121 or mRNA:PAV01_REGINAg0038061 or mRNA:PAV06_REGINAg0270191 or mRNA:PAV05_REGINAg0243711 or mRNA:PAV02_REGINAg0116641.
- Lycopene → delta-Carotene in the cytosol. lycopene epsilon cyclase (EC 1.14.-.-), encoded by mRNA:PAV02_REGINAg0119561 or mRNA:PAV05_REGINAg0247601 or mRNA:PAV05_REGINAg0247591 or mRNA:PAV05_REGINAg0257401 or mRNA:PAV05_REGINAg0243711 or mRNA:PAV02_REGINAg0116641 or mRNA:PAV06_REGINAg0270191 or mRNA:PAV07_REGINAg0352281 or mRNA:PAV02_REGINAg0100681 or mRNA:000147F_QUIVER_SUBSEQ_1-121747_OBJg0422061 or mRNA:PAV05_REGINAg0257401 or mRNA:PAV01_REGINAg0044371 or mRNA:PAV01_REGINAg0035701 or mRNA:PAV08_REGINAg0367661 or mRNA:PAV05_REGINAg0247601 or mRNA:SCA_240g0408871 or mRNA:PAV03_REGINAg0145811 or mRNA:PAV07_REGINAg0344751 or mRNA:PAV01_REGINAg0038121 or mRNA:PAV01_REGINAg0038061 or mRNA:PAV01_REGINAg0038121 or mRNA:PAV01_REGINAg0038061 or mRNA:PAV01_REGINAg0038121 or mRNA:PAV01_REGINAg0038061 or mRNA:PAV01_REGINAg0038121 or mRNA:PAV01_REGINAg0038121 or mRNA:PAV01_REGINAg0038121 or mRNA:PAV01_REGINAg0038061 or mRNA:PAV01_REGINAg0038121 or mRNA:PAV01_REGINAg0038061 or mRNA:PAV01_REGINAg0038121 or mRNA:PAV01_REGINAg0038061 or mRNA:PAV01_REGINAg0038121 or mRNA:PAV01_REGINAg0038061 or mRNA:PAV01_REGINAg0038121 or mRNA:PAV01_REGINAg0038061 or mRNA:PAV03_REGINAg0175151 or mRNA:PAV01_REGINAg0038121 or mRNA:PAV05_REGINAg0251741 or mRNA:PAV07_REGINAg0338941 or mRNA:PAV05_REGINAg0258891 or mRNA:PAV05_REGINAg0258681 or mRNA:PAV05_REGINAg0258881 or mRNA:PAV01_REGINAg0056951 or mRNA:PAV01_REGINAg0056931 or mRNA:PAV01_REGINAg0056881 or mRNA:PAV01_REGINAg0056941 or mRNA:PAV01_REGINAg0056801 or mRNA:PAV07_REGINAg0344951 or mRNA:PAV08_REGINAg0375741 or mRNA:PAV07_REGINAg0344751 or mRNA:PAV03_REGINAg0145811 or mRNA:PAV06_REGINAg0296981 or mRNA:PAV06_REGINAg0297111 or mRNA:PAV06_REGINAg0296881 or mRNA:PAV06_REGINAg0296981 or mRNA:PAV01_REGINAg0062261 or mRNA:PAV06_REGINAg0297111 or mRNA:PAV01_REGINAg0062241 or mRNA:PAV06_REGINAg0296881 or mRNA:PAV06_REGINAg0296981 or mRNA:PAV06_REGINAg0297111 or mRNA:PAV06_REGINAg0296881 or mRNA:PAV06_REGINAg0296981 or mRNA:PAV01_REGINAg0062111 or mRNA:PAV01_REGINAg0062261 or mRNA:PAV06_REGINAg0297111 or mRNA:PAV01_REGINAg0061951 or mRNA:PAV06_REGINAg0296881 or mRNA:PAV06_REGINAg0296981 or mRNA:PAV01_REGINAg0062261 or mRNA:PAV06_REGINAg0297111 or mRNA:PAV01_REGINAg0061951 or mRNA:PAV01_REGINAg0062081 or mRNA:PAV06_REGINAg0296881 or mRNA:PAV06_REGINAg0296981 or mRNA:PAV06_REGINAg0297111 or mRNA:PAV06_REGINAg0296881 or mRNA:PAV06_REGINAg0296981 or mRNA:PAV06_REGINAg0297111 or mRNA:PAV06_REGINAg0296981 or mRNA:PAV06_REGINAg0296881 or mRNA:PAV06_REGINAg0297111 or mRNA:PAV06_REGINAg0296981 or mRNA:PAV06_REGINAg0296881 or mRNA:PAV06_REGINAg0297111 or mRNA:PAV07_REGINAg0344951 or mRNA:PAV08_REGINAg0375741 or mRNA:000235F_QUIVER_SUBSEQ_1-227049_OBJg0429501 or mRNA:000235F_QUIVER_SUBSEQ_1-227049_OBJg0429501 or mRNA:PAV02_REGINAg0127621 or mRNA:PAV08_REGINAg0367661 or mRNA:PAV05_REGINAg0257401 or mRNA:PAV05_REGINAg0247601 or mRNA:PAV01_REGINAg0051551 or mRNA:PAV01_REGINAg0038001 or mRNA:PAV01_REGINAg0038211 or mRNA:PAV01_REGINAg0038121 or mRNA:PAV06_REGINAg0296931 or mRNA:PAV01_REGINAg0062081 or mRNA:PAV06_REGINAg0297111 or mRNA:PAV03_REGINAg0175151 or mRNA:PAV07_REGINAg0350551 or mRNA:PAV06_REGINAg0296981 or mRNA:PAV06_REGINAg0296881 or mRNA:PAV06_REGINAg0297111 or mRNA:PAV01_REGINAg0038121 or mRNA:PAV01_REGINAg0038061 or mRNA:PAV06_REGINAg0270191 or mRNA:PAV05_REGINAg0243711 or mRNA:PAV02_REGINAg0116641.
- delta-Carotene → alpha-Carotene in the cytosol. lycopene beta cyclase (LYC) (EC 1.14.-.-), encoded by mRNA:PAV02_REGINAg0119561 or mRNA:PAV05_REGINAg0247601 or mRNA:PAV05_REGINAg0247591 or mRNA:PAV05_REGINAg0257401 or mRNA:PAV05_REGINAg0243711 or mRNA:PAV02_REGINAg0116641 or mRNA:PAV06_REGINAg0270191 or mRNA:PAV07_REGINAg0352281 or mRNA:PAV02_REGINAg0100681 or mRNA:000147F_QUIVER_SUBSEQ_1-121747_OBJg0422061 or mRNA:PAV05_REGINAg0257401 or mRNA:PAV01_REGINAg0044371 or mRNA:PAV01_REGINAg0035701 or mRNA:PAV08_REGINAg0367661 or mRNA:PAV05_REGINAg0247601 or mRNA:SCA_240g0408871 or mRNA:PAV03_REGINAg0145811 or mRNA:PAV07_REGINAg0344751 or mRNA:PAV01_REGINAg0038121 or mRNA:PAV01_REGINAg0038061 or mRNA:PAV01_REGINAg0038121 or mRNA:PAV01_REGINAg0038061 or mRNA:PAV01_REGINAg0038121 or mRNA:PAV01_REGINAg0038061 or mRNA:PAV01_REGINAg0038121 or mRNA:PAV01_REGINAg0038121 or mRNA:PAV01_REGINAg0038121 or mRNA:PAV01_REGINAg0038061 or mRNA:PAV01_REGINAg0038121 or mRNA:PAV01_REGINAg0038061 or mRNA:PAV01_REGINAg0038121 or mRNA:PAV01_REGINAg0038061 or mRNA:PAV01_REGINAg0038121 or mRNA:PAV01_REGINAg0038061 or mRNA:PAV01_REGINAg0038121 or mRNA:PAV01_REGINAg0038061 or mRNA:PAV03_REGINAg0175151 or mRNA:PAV01_REGINAg0038121 or mRNA:PAV05_REGINAg0251741 or mRNA:PAV07_REGINAg0338941 or mRNA:PAV05_REGINAg0258891 or mRNA:PAV05_REGINAg0258681 or mRNA:PAV05_REGINAg0258881 or mRNA:PAV01_REGINAg0056951 or mRNA:PAV01_REGINAg0056931 or mRNA:PAV01_REGINAg0056881 or mRNA:PAV01_REGINAg0056941 or mRNA:PAV01_REGINAg0056801 or mRNA:PAV07_REGINAg0344951 or mRNA:PAV08_REGINAg0375741 or mRNA:PAV07_REGINAg0344751 or mRNA:PAV03_REGINAg0145811 or mRNA:PAV06_REGINAg0296981 or mRNA:PAV06_REGINAg0297111 or mRNA:PAV06_REGINAg0296881 or mRNA:PAV06_REGINAg0296981 or mRNA:PAV01_REGINAg0062261 or mRNA:PAV06_REGINAg0297111 or mRNA:PAV01_REGINAg0062241 or mRNA:PAV06_REGINAg0296881 or mRNA:PAV06_REGINAg0296981 or mRNA:PAV06_REGINAg0297111 or mRNA:PAV06_REGINAg0296881 or mRNA:PAV06_REGINAg0296981 or mRNA:PAV01_REGINAg0062111 or mRNA:PAV01_REGINAg0062261 or mRNA:PAV06_REGINAg0297111 or mRNA:PAV01_REGINAg0061951 or mRNA:PAV06_REGINAg0296881 or mRNA:PAV06_REGINAg0296981 or mRNA:PAV01_REGINAg0062261 or mRNA:PAV06_REGINAg0297111 or mRNA:PAV01_REGINAg0061951 or mRNA:PAV01_REGINAg0062081 or mRNA:PAV06_REGINAg0296881 or mRNA:PAV06_REGINAg0296981 or mRNA:PAV06_REGINAg0297111 or mRNA:PAV06_REGINAg0296881 or mRNA:PAV06_REGINAg0296981 or mRNA:PAV06_REGINAg0297111 or mRNA:PAV06_REGINAg0296981 or mRNA:PAV06_REGINAg0296881 or mRNA:PAV06_REGINAg0297111 or mRNA:PAV06_REGINAg0296981 or mRNA:PAV06_REGINAg0296881 or mRNA:PAV06_REGINAg0297111 or mRNA:PAV07_REGINAg0344951 or mRNA:PAV08_REGINAg0375741 or mRNA:000235F_QUIVER_SUBSEQ_1-227049_OBJg0429501 or mRNA:000235F_QUIVER_SUBSEQ_1-227049_OBJg0429501 or mRNA:PAV02_REGINAg0127621 or mRNA:PAV08_REGINAg0367661 or mRNA:PAV05_REGINAg0257401 or mRNA:PAV05_REGINAg0247601 or mRNA:PAV01_REGINAg0051551 or mRNA:PAV01_REGINAg0038001 or mRNA:PAV01_REGINAg0038211 or mRNA:PAV01_REGINAg0038121 or mRNA:PAV06_REGINAg0296931 or mRNA:PAV01_REGINAg0062081 or mRNA:PAV06_REGINAg0297111 or mRNA:PAV03_REGINAg0175151 or mRNA:PAV07_REGINAg0350551 or mRNA:PAV06_REGINAg0296981 or mRNA:PAV06_REGINAg0296881 or mRNA:PAV06_REGINAg0297111 or mRNA:PAV01_REGINAg0038121 or mRNA:PAV01_REGINAg0038061 or mRNA:PAV06_REGINAg0270191 or mRNA:PAV05_REGINAg0243711 or mRNA:PAV02_REGINAg0116641.
- 1-Deoxy-D-xylulose 5-phosphate + NADPH + H+_c → 2-C-Methyl-D-erythritol 4-phosphate + NADP+ in the cytosol. 1-deoxy-D-xylulose 5-phosphate reductoisomerase (DXR) (EC 1.1.1.267), encoded by mRNA:PAV05_REGINAg0252931.
- 1-Hydroxy-2-methyl-2-butenyl 4-diphosphate + NADPH + H+_c → Isopentenyl diphosphate + NADP+ + H2O_c in the cytosol. LytB family protein (EC 1.17.1.2), encoded by mRNA:PAV08_REGINAg0378611.
- trans,trans-Farnesyl diphosphate + Isopentenyl diphosphate → Geranylgeranyl diphosphate + Pyrophosphate_c in the cytosol. geranylgeranyl pyrophosphate synthase, putative / GGPP synthetase, putative / farnesyltranstransferase, putative (EC 2.5.1.29), encoded by mRNA:PAV03_REGINAg0162711 or mRNA:PAV07_REGINAg0343051 or mRNA:PAV07_REGINAg0343051 or mRNA:PAV03_REGINAg0162711.
- Desmosterol + H+_c + NADPH → Cholesterol + NADP+ in the cytosol. DWF1 (DIMINUTO 1), catalytic (EC 1.3.1.72), encoded by mRNA:PAV01_REGINAg0051141.
- Isofucosterol + NADPH + H+_c → Sitosterol + NADP+ in the cytosol. DWF1 (DIMINUTO 1); catalytic (EC 1.3.1.72), encoded by mRNA:PAV01_REGINAg0051141.
- Sitosterol → Stigmasterol in the cytosol. CYP710A3 (cytochrome P450, family 710, subfamily A, polypeptide 3); oxygen binding  [SP:Q9ZV29_ARATH], encoded by mRNA:PAV04_REGINAg0194961 or mRNA:PAV04_REGINAg0194851 or mRNA:PAV04_REGINAg0194961 or mRNA:PAV04_REGINAg0194851 or mRNA:PAV04_REGINAg0194961 or mRNA:PAV04_REGINAg0194851 or mRNA:PAV04_REGINAg0194961 or mRNA:PAV04_REGINAg0194851.
- 24-Methylenecholesterol + NADPH + H+_c → Campesterol + NADP+ in the cytosol. DWF1 (DIMINUTO 1); catalytic (EC 1.3.1.72), encoded by mRNA:PAV01_REGINAg0051141.
- Zymosterol + NADPH + H+_c → 5alpha-Cholest-8-en-3beta-ol + NADP+ in the cytosol. DWF1 (DIMINUTO 1); catalytic (EC 1.3.1.72), encoded by mRNA:PAV01_REGINAg0051141.
- 14-Demethyllanosterol + NADPH + H+_c → 4,4-Dimethyl-5alpha-cholesta-8-en-3beta-ol + NADP+ in the cytosol. DWF1 (DIMINUTO 1); catalytic (EC 1.3.1.72), encoded by mRNA:PAV01_REGINAg0051141.
- 7-Dehydrodesmosterol + NADPH + H+_c → Cholesta-5,7-dien-3beta-ol + NADP+ in the cytosol. DWF1 (DIMINUTO 1); catalytic (EC 1.3.1.72), encoded by mRNA:PAV01_REGINAg0051141.
- 14-Demethyllanosterol + 3 NADPH + 3 H+_c + 3 Oxygen_c → 4alpha-Methylzymosterol-4-carboxylate + 3 NADP+ + 4 H2O_c in the cytosol. SMO2-2 (sterol 4-alpha-methyl-oxidase 2); C-4 methylsterol oxidase (EC 1.14.13.72), encoded by mRNA:PAV06_REGINAg0271571.
- Phytoene → Phytofluene + Hydrogen in the cytosol. phytoene dehydrogenase, chloroplast / phytoene desaturase (PDS) (EC 1.14.99.-), encoded by mRNA:PAV01_REGINAg0024271.
- Phytofluene ⇌ zeta-Carotene in the cytosol. phytoene dehydrogenase, chloroplast / phytoene desaturase (PDS) (EC 1.14.99.-), encoded by mRNA:PAV01_REGINAg0024271.
- zeta-Carotene → Neurosporene + Hydrogen in the cytosol. zeta-carotene desaturase (ZDS1) / carotene 7,8-desaturase (EC 1.14.99.30), encoded by mRNA:PAV06_REGINAg0312131.
- Neurosporene → alpha-Zeacarotene in the cytosol. lycopene epsilon cyclase (EC 1.14.-.-), encoded by mRNA:PAV02_REGINAg0119561 or mRNA:PAV05_REGINAg0247601 or mRNA:PAV05_REGINAg0247591 or mRNA:PAV05_REGINAg0257401 or mRNA:PAV05_REGINAg0243711 or mRNA:PAV02_REGINAg0116641 or mRNA:PAV06_REGINAg0270191 or mRNA:PAV07_REGINAg0352281 or mRNA:PAV02_REGINAg0100681 or mRNA:000147F_QUIVER_SUBSEQ_1-121747_OBJg0422061 or mRNA:PAV05_REGINAg0257401 or mRNA:PAV01_REGINAg0044371 or mRNA:PAV01_REGINAg0035701 or mRNA:PAV08_REGINAg0367661 or mRNA:PAV05_REGINAg0247601 or mRNA:SCA_240g0408871 or mRNA:PAV03_REGINAg0145811 or mRNA:PAV07_REGINAg0344751 or mRNA:PAV01_REGINAg0038121 or mRNA:PAV01_REGINAg0038061 or mRNA:PAV01_REGINAg0038121 or mRNA:PAV01_REGINAg0038061 or mRNA:PAV01_REGINAg0038121 or mRNA:PAV01_REGINAg0038061 or mRNA:PAV01_REGINAg0038121 or mRNA:PAV01_REGINAg0038121 or mRNA:PAV01_REGINAg0038121 or mRNA:PAV01_REGINAg0038061 or mRNA:PAV01_REGINAg0038121 or mRNA:PAV01_REGINAg0038061 or mRNA:PAV01_REGINAg0038121 or mRNA:PAV01_REGINAg0038061 or mRNA:PAV01_REGINAg0038121 or mRNA:PAV01_REGINAg0038061 or mRNA:PAV01_REGINAg0038121 or mRNA:PAV01_REGINAg0038061 or mRNA:PAV03_REGINAg0175151 or mRNA:PAV01_REGINAg0038121 or mRNA:PAV05_REGINAg0251741 or mRNA:PAV07_REGINAg0338941 or mRNA:PAV05_REGINAg0258891 or mRNA:PAV05_REGINAg0258681 or mRNA:PAV05_REGINAg0258881 or mRNA:PAV01_REGINAg0056951 or mRNA:PAV01_REGINAg0056931 or mRNA:PAV01_REGINAg0056881 or mRNA:PAV01_REGINAg0056941 or mRNA:PAV01_REGINAg0056801 or mRNA:PAV07_REGINAg0344951 or mRNA:PAV08_REGINAg0375741 or mRNA:PAV07_REGINAg0344751 or mRNA:PAV03_REGINAg0145811 or mRNA:PAV06_REGINAg0296981 or mRNA:PAV06_REGINAg0297111 or mRNA:PAV06_REGINAg0296881 or mRNA:PAV06_REGINAg0296981 or mRNA:PAV01_REGINAg0062261 or mRNA:PAV06_REGINAg0297111 or mRNA:PAV01_REGINAg0062241 or mRNA:PAV06_REGINAg0296881 or mRNA:PAV06_REGINAg0296981 or mRNA:PAV06_REGINAg0297111 or mRNA:PAV06_REGINAg0296881 or mRNA:PAV06_REGINAg0296981 or mRNA:PAV01_REGINAg0062111 or mRNA:PAV01_REGINAg0062261 or mRNA:PAV06_REGINAg0297111 or mRNA:PAV01_REGINAg0061951 or mRNA:PAV06_REGINAg0296881 or mRNA:PAV06_REGINAg0296981 or mRNA:PAV01_REGINAg0062261 or mRNA:PAV06_REGINAg0297111 or mRNA:PAV01_REGINAg0061951 or mRNA:PAV01_REGINAg0062081 or mRNA:PAV06_REGINAg0296881 or mRNA:PAV06_REGINAg0296981 or mRNA:PAV06_REGINAg0297111 or mRNA:PAV06_REGINAg0296881 or mRNA:PAV06_REGINAg0296981 or mRNA:PAV06_REGINAg0297111 or mRNA:PAV06_REGINAg0296981 or mRNA:PAV06_REGINAg0296881 or mRNA:PAV06_REGINAg0297111 or mRNA:PAV06_REGINAg0296981 or mRNA:PAV06_REGINAg0296881 or mRNA:PAV06_REGINAg0297111 or mRNA:PAV07_REGINAg0344951 or mRNA:PAV08_REGINAg0375741 or mRNA:000235F_QUIVER_SUBSEQ_1-227049_OBJg0429501 or mRNA:000235F_QUIVER_SUBSEQ_1-227049_OBJg0429501 or mRNA:PAV02_REGINAg0127621 or mRNA:PAV08_REGINAg0367661 or mRNA:PAV05_REGINAg0257401 or mRNA:PAV05_REGINAg0247601 or mRNA:PAV01_REGINAg0051551 or mRNA:PAV01_REGINAg0038001 or mRNA:PAV01_REGINAg0038211 or mRNA:PAV01_REGINAg0038121 or mRNA:PAV06_REGINAg0296931 or mRNA:PAV01_REGINAg0062081 or mRNA:PAV06_REGINAg0297111 or mRNA:PAV03_REGINAg0175151 or mRNA:PAV07_REGINAg0350551 or mRNA:PAV06_REGINAg0296981 or mRNA:PAV06_REGINAg0296881 or mRNA:PAV06_REGINAg0297111 or mRNA:PAV01_REGINAg0038121 or mRNA:PAV01_REGINAg0038061 or mRNA:PAV06_REGINAg0270191 or mRNA:PAV05_REGINAg0243711 or mRNA:PAV02_REGINAg0116641.
- alpha-Zeacarotene → delta-Carotene in the cytosol. zeta-carotene desaturase (ZDS1) / carotene 7,8-desaturase (EC 1.14.99.30), encoded by mRNA:PAV06_REGINAg0312131.
- 4-(Cytidine 5'-diphospho)-2-C-methyl-D-erythritol + ATP_c → 2-Phospho-4-(cytidine 5'-diphospho)-2-C-methyl-D-erythritol + ADP_c in the cytosol. 4-diphosphocytidyl-2-C-methyl-D-erythritol kinase (CMK) (CDPMEK) (EC 2.7.1.148), encoded by mRNA:PAV04_REGINAg0225121.
- Pyruvate_c + (2R)-2-Hydroxy-3-(phosphonooxy)-propanal_c → 1-Deoxy-D-xylulose 5-phosphate + CO2_c in the cytosol. 1-deoxy-D-xylulose 5-phosphate synthase, putative / 1-deoxyxylulose-5-phosphate synthase, putative / DXP-synthase, putative (EC 2.2.1.7), encoded by mRNA:PAV01_REGINAg0067991 or mRNA:PAV01_REGINAg0019921 or mRNA:PAV01_REGINAg0067991 or mRNA:PAV01_REGINAg0067991 or mRNA:PAV01_REGINAg0019921.
- delta7-Avenasterol → 5-Dehydroavenasterol in the cytosol. STE1 (STEROL 1); C-5 sterol desaturase (EC 1.14.21.6), encoded by mRNA:PAV03_REGINAg0161891.
- 5-Dehydroavenasterol → Isofucosterol in the cytosol. DWF5 (DWARF 5); sterol delta7 reductase (EC 1.3.1.21), encoded by mRNA:PAV03_REGINAg0141441.
- Episterol → 5-Dehydroepisterol in the cytosol. STE1 (STEROL 1); C-5 sterol desaturase (EC 1.14.21.6), encoded by mRNA:PAV03_REGINAg0161891.
- 5-Dehydroepisterol → 24-Methylenecholesterol in the cytosol. DWF5 (DWARF 5); sterol delta7 reductase (EC 1.3.1.21), encoded by mRNA:PAV03_REGINAg0141441.
- Phytyl diphosphate + Homogentisate → 2-Methyl-6-phytylquinol + Pyrophosphate_c + CO2_c in the cytosol. HPT1 (HOMOGENTISATE PHYTYLTRANSFERASE 1); prenyltransferase  [SP:Q8VWJ1_ARATH], encoded by mRNA:PAV01_REGINAg0010731.
- 2-Methyl-6-phytylquinol → delta-Tocopherol in the cytosol. VTE1 (VITAMIN E DEFICIENT 1)  [SP:Q0WW11_ARATH TOCC_ARATH], encoded by mRNA:PAV01_REGINAg0064941.
- delta-Tocopherol + S-Adenosyl-L-methionine → beta-Tocopherol + S-Adenosyl-L-homocysteine in the cytosol. G-TMT (GAMMA-TOCOPHEROL METHYLTRANSFERASE) (EC 2.1.1.95), encoded by mRNA:PAV07_REGINAg0338651.
- 2,3-Dimethyl-5-phytylquinol → gamma-Tocopherol in the cytosol. VTE1 (VITAMIN E DEFICIENT 1)  [SP:Q0WW11_ARATH TOCC_ARATH], encoded by mRNA:PAV01_REGINAg0064941.

Subsystem: Biosynthesis of steroids